Generated by homology with MetaCyc database (JunGeng/Microbiota-D3): dTDP-L-rhamnose biosynthesis
Organism: Ligilactobacillus salivarius UCC118
4 reactions and 4 genes.

1. glucose-1-phosphate thymidylyltransferase;dTDP-glucose pyrophosphorylase, EC 2.7.7.24
   alpha-D-glucopyranose 1-phosphate + H+ + dTTP => dTDP-alpha-D-glucose + diphosphate  (system)
   Genes: YP_536459.1

2. dTDP-glucose 4,6-dehydratase;dTDP-D-glucose 4,6-dehydratase;dTDP-glucose-4,6-dehydratase, EC 4.2.1.46
   dTDP-alpha-D-glucose => dTDP-4-dehydro-6-deoxy-alpha-D-glucopyranose + H2O  (system)
   Genes: YP_536457.1

3. dTDP-4-dehydro-6-deoxy-alpha-D-glucose 3,5-epimerase;dTDP-4-dehydrorhamnose 3,5-epimerase;dTDP-4-keto-6-deoxyglucose 3,5-epimerase;dTDP-4-dehydro-6-deoxy-glucose-3,5-epimerase;dTDP-alpha-L-rhamnose synthase, EC 5.1.3.13
   dTDP-4-dehydro-6-deoxy-alpha-D-glucopyranose => dTDP-4-dehydro-beta-L-rhamnose  (system)
   Genes: YP_536458.1

4. dTDP-4-dehydrorhamnose reductase;dTDP-alpha-L-rhamnose synthase, EC 1.1.1.133
   dTDP-beta-L-rhamnose + NADP+ <=> dTDP-4-dehydro-beta-L-rhamnose + NADPH + H+  (system)
   Genes: YP_536456.1